796942.0 (lanl/friendlyNets): Histidine metabolism
Organism: Stomatobaculum longum
5 reactions and 5 genes.
The model file names no subsystems; reactions are grouped by the subsystem or pathway that their identifiers have in BiGG, VMH, KEGG or MetaCyc, so a group may be only a fragment of its pathway.

1. L-histidine ammonia-lyase (urocanate-forming) (rxn00867_c0), EC 4.3.1.3
   L-Histidine => Urocanate + NH3  (cytosol)
   Genes: EHO17352.1

2. 4,5-Dihydro-4-oxo-5-imidazolepropanoate hydro-lyase (rxn02085_c0), EC 4.2.1.49
   H+ + 4-Imidazolone-5-propanoate <=> H2O + Urocanate  (cytosol)
   Genes: EHO17354.1

3. 4-imidazolone-5-propanoate amidohydrolase (rxn01642_c0), EC 3.5.2.7
   4-Imidazolone-5-propanoate + H2O + H+ => N-Formimino-L-glutamate  (cytosol)
   Genes: EHO17355.1

4. 5-Formiminotetrahydrofolate:L-glutamate N-formiminotransferase (rxn01641_c0), EC 2.1.2.5
   L-Glutamate + 5-Formiminotetrahydrofolate <=> Tetrahydrofolate + N-Formimino-L-glutamate  (cytosol)
   Genes: EHO16980.1 or EHO16980.1

5. Imidazole acetaldehyde:NAD+ oxidoreductase (rxn02853_c0), EC 1.2.1.3
   Imidazole acetaldehyde + H2O + NAD => 4-Imidazoleacetate + NADH + 2 H+  (cytosol)
   Genes: EHO18219.1

Genes: EHO17352.1, EHO17355.1, EHO18219.1, EHO17354.1, EHO16980.1